# Microbial metabolism in diverse environments - Enterococcus hirae
KEGG pathway ehr01120
Organism: Enterococcus hirae (Prokaryotes > Bacteria > Bacilli > Enterococcus)
Genes are placed on KEGG's reference pathway by orthology. The organism may not use every step.
Class: Pathway map

Pentose phosphate pathway, oxidative phase, glucose-6P => ribulose-5P (module M00006, complete in this genome):
Step 1: beta-D-Glucose 6-phosphate <=> D-Glucono-1,5-lactone 6-phosphate. beta-D-Glucose 6-phosphate + NADP+ <=> D-Glucono-1,5-lactone 6-phosphate + NADPH + H+ (R02736, EC 1.1.1.363, 1.1.1.49). Catalysed by glucose-6-phosphate 1-dehydrogenase: EHR_00325. Alternatively: beta-D-Glucose 6-phosphate + NAD+ <=> D-Glucono-1,5-lactone 6-phosphate + NADH + H+ (R10907, EC 1.1.1.363). Catalysed by glucose-6-phosphate 1-dehydrogenase: EHR_00325.
Step 2: D-Glucono-1,5-lactone 6-phosphate <=> 6-Phospho-D-gluconate. D-Glucono-1,5-lactone 6-phosphate + H2O <=> 6-Phospho-D-gluconate (R02035, EC 3.1.1.31). Catalysed by 6-phosphogluconolactonase: EHR_02175.
Step 3: 6-Phospho-D-gluconate <=> D-Ribulose 5-phosphate. 6-Phospho-D-gluconate + NADP+ <=> D-Ribulose 5-phosphate + CO2 + NADPH + H+ (R01528, EC 1.1.1.44). Catalysed by 6-phosphogluconate dehydrogenase: EHR_13990. Alternatively: 6-Phospho-D-gluconate + NAD+ <=> D-Ribulose 5-phosphate + CO2 + NADH + H+ (R10221, EC 1.1.1.343). Catalysed by 6-phosphogluconate dehydrogenase: EHR_13990.

Ascorbate degradation, ascorbate => D-xylulose-5P (module M00550, complete in this genome):
Step 1: Ascorbate <=> L-Ascorbate 6-phosphate. Protein N(pi)-phospho-L-histidine + Ascorbate <=> Protein histidine + L-Ascorbate 6-phosphate (R07671, EC 2.7.1.194). Catalysed by ascorbate PTS system EIIA or EIIAB component: EHR_13100; ascorbate PTS system EIIB component: EHR_13090; ascorbate PTS system EIIC component: ulaA (EHR_13095).
Step 2: L-Ascorbate 6-phosphate <=> 3-Dehydro-L-gulonate 6-phosphate. L-Ascorbate 6-phosphate + H2O <=> 3-Dehydro-L-gulonate 6-phosphate (R07677, EC 3.1.1.-). Catalysed by L-ascorbate 6-phosphate lactonase: EHR_13105.
Step 3: 3-Dehydro-L-gulonate 6-phosphate <=> L-Xylulose 5-phosphate. 3-Dehydro-L-gulonate 6-phosphate + H+ <=> L-Xylulose 5-phosphate + CO2 (R07125, EC 4.1.1.85). Catalysed by 3-dehydro-L-gulonate-6-phosphate decarboxylase: ulaD (EHR_13085).
Step 4: L-Xylulose 5-phosphate <=> L-Ribulose 5-phosphate. L-Ribulose 5-phosphate <=> L-Xylulose 5-phosphate (R03244, EC 5.1.3.22). Catalysed by L-ribulose-5-phosphate 3-epimerase: EHR_13075, EHR_13080.
Step 5: L-Ribulose 5-phosphate <=> D-Xylulose 5-phosphate (R05850, EC 5.1.3.4). Catalysed by L-ribulose-5-phosphate 4-epimerase: EHR_13070.

Phosphate acetyltransferase-acetate kinase pathway, acetyl-CoA => acetate (module M00579, complete in this genome):
Step 1: Acetyl-CoA <=> Acetyl phosphate. Acetyl-CoA + Orthophosphate <=> CoA + Acetyl phosphate (R00230, EC 2.3.1.8). Catalysed by phosphate acetyltransferase: eutD (EHR_01225).
Step 2: Acetyl phosphate <=> Acetate. ATP + Acetate <=> ADP + Acetyl phosphate (R00315, EC 2.7.2.1). Catalysed by acetate kinase: EHR_06670.

Pentose phosphate pathway (Pentose phosphate cycle) (module M00004, partly present):
Step 1: beta-D-Glucose 6-phosphate <=> D-Glucono-1,5-lactone 6-phosphate. Reaction R02736 (EHR_00325), as in step 1 of module M00006. Alternatively: Reaction R10907 (EHR_00325), as in step 1 of module M00006.
Step 2: D-Glucono-1,5-lactone 6-phosphate <=> 6-Phospho-D-gluconate. Reaction R02035 (EHR_02175), as in step 2 of module M00006.
Step 3: 6-Phospho-D-gluconate <=> D-Ribulose 5-phosphate. Reaction R01528 (EHR_13990), as in step 3 of module M00006. Alternatively: Reaction R10221 (EHR_13990), as in step 3 of module M00006.
Step 4: D-Ribulose 5-phosphate <=> D-Xylulose 5-phosphate (R01529, EC 5.1.3.1). Catalysed by ribulose-phosphate 3-epimerase: EHR_05710.
Step 5: From the product of step 3: D-Ribulose 5-phosphate <=> D-Ribose 5-phosphate. D-Ribose 5-phosphate <=> D-Ribulose 5-phosphate (R01056, EC 5.3.1.6). Catalysed by ribose 5-phosphate isomerase A: EHR_04645.
Step 6: D-Ribose 5-phosphate + D-Xylulose 5-phosphate <=> Sedoheptulose 7-phosphate + D-Glyceraldehyde 3-phosphate. Sedoheptulose 7-phosphate + D-Glyceraldehyde 3-phosphate <=> D-Ribose 5-phosphate + D-Xylulose 5-phosphate (R01641, EC 2.2.1.1). Catalysed by transketolase: EHR_12335.
Step 7: Sedoheptulose 7-phosphate + D-Glyceraldehyde 3-phosphate <=> D-Erythrose 4-phosphate + D-Fructose 6-phosphate. Reaction R08575. No gene is listed for this step.
Step 8: D-Erythrose 4-phosphate + D-Xylulose 5-phosphate <=> D-Fructose 6-phosphate + D-Glyceraldehyde 3-phosphate. D-Fructose 6-phosphate + D-Glyceraldehyde 3-phosphate <=> D-Erythrose 4-phosphate + D-Xylulose 5-phosphate (R01067, EC 2.2.1.1). Catalysed by transketolase: EHR_12335.
Step 9: D-Fructose 6-phosphate <=> alpha-D-Glucose 6-phosphate. alpha-D-Glucose 6-phosphate <=> D-Fructose 6-phosphate (R13199, EC 5.3.1.9). Catalysed by glucose-6-phosphate isomerase: pgi (EHR_09755).
Step 10: alpha-D-Glucose 6-phosphate <=> beta-D-Glucose 6-phosphate (R02739, EC 5.3.1.9). Catalysed by glucose-6-phosphate isomerase: pgi.

Reductive pentose phosphate cycle (Calvin cycle) (module M00165, partly present):
Step 1: CO2 + D-Ribulose 1,5-bisphosphate <=> 3-Phospho-D-glycerate. Reaction R00024. No gene is listed for this step.
Step 2: 3-Phospho-D-glycerate <=> 3-Phospho-D-glyceroyl phosphate. ATP + 3-Phospho-D-glycerate <=> ADP + 3-Phospho-D-glyceroyl phosphate (R01512, EC 2.7.2.3). Catalysed by phosphoglycerate kinase: pgk (EHR_08395).
Step 3: 3-Phospho-D-glyceroyl phosphate <=> D-Glyceraldehyde 3-phosphate. D-Glyceraldehyde 3-phosphate + Orthophosphate + NAD+ <=> 3-Phospho-D-glyceroyl phosphate + NADH + H+ (R01061, EC 1.2.1.12). Catalysed by glyceraldehyde 3-phosphate dehydrogenase (phosphorylating): EHR_08390, EHR_12390.
Step 4: D-Glyceraldehyde 3-phosphate <=> Glycerone phosphate (R01015, EC 5.3.1.1). Catalysed by triosephosphate isomerase (TIM): EHR_05285, tpiA (EHR_08400).
Step 5: D-Glyceraldehyde 3-phosphate + Glycerone phosphate <=> D-Fructose 1,6-bisphosphate. D-Fructose 1,6-bisphosphate <=> Glycerone phosphate + D-Glyceraldehyde 3-phosphate (R01068, EC 4.1.2.13). Catalysed by fructose-bisphosphate aldolase, class II: EHR_04570, EHR_05280, EHR_07870, EHR_07910.
Step 6: D-Fructose 1,6-bisphosphate <=> D-Fructose 6-phosphate. Reaction R00762. No gene is listed for this step.
Step 7: D-Fructose 6-phosphate + D-Glyceraldehyde 3-phosphate <=> D-Erythrose 4-phosphate + D-Xylulose 5-phosphate. Reaction R01067 (EHR_12335), as in step 8 of module M00004.
Step 8: D-Erythrose 4-phosphate + Glycerone phosphate <=> Sedoheptulose 1,7-bisphosphate. Sedoheptulose 1,7-bisphosphate <=> Glycerone phosphate + D-Erythrose 4-phosphate (R01829, EC 4.1.2.13). Catalysed by fructose-bisphosphate aldolase, class II: EHR_04570, EHR_05280, EHR_07870, EHR_07910.
Step 9: From the product of step 7: D-Erythrose 4-phosphate + D-Fructose 6-phosphate <=> Sedoheptulose 7-phosphate + D-Glyceraldehyde 3-phosphate. Reaction R08575. No gene is listed for this step.
Step 10: From the product of step 8: Sedoheptulose 1,7-bisphosphate <=> Sedoheptulose 7-phosphate. Reaction R01845. No gene is listed for this step.
Step 11: Sedoheptulose 7-phosphate + D-Glyceraldehyde 3-phosphate <=> D-Ribose 5-phosphate + D-Xylulose 5-phosphate. Reaction R01641 (EHR_12335), as in step 6 of module M00004.
Step 12: D-Ribose 5-phosphate <=> D-Ribulose 5-phosphate. Reaction R01056 (EHR_04645), as in step 5 of module M00004.
Step 13: From the product of step 11: D-Xylulose 5-phosphate <=> D-Ribulose 5-phosphate. Reaction R01529 (EHR_05710), as in step 4 of module M00004.
Step 14: D-Ribulose 5-phosphate <=> D-Ribulose 1,5-bisphosphate. Reaction R01523. No gene is listed for this step.

Further reactions:
  Acetyl-CoA <=> Malonyl-CoA. ATP + Acetyl-CoA + HCO3- <=> ADP + Orthophosphate + Malonyl-CoA (R00742, EC 6.4.1.2). Catalysed by acetyl-CoA carboxylase carboxyl transferase subunit alpha: EHR_14175; acetyl-CoA carboxylase carboxyl transferase subunit beta: EHR_14180; acetyl-CoA carboxylase biotin carboxyl carrier protein: EHR_14205.
  Propenoyl-CoA <=> Propanoyl-CoA. Propanoyl-CoA + NADP+ <=> Propenoyl-CoA + NADPH + H+ (R00919, EC 1.3.1.-). Catalysed by acrylyl-CoA reductase (NADPH): EHR_01130.
  Acetoacetyl-CoA <=> Acetyl-CoA. 2 Acetyl-CoA <=> CoA + Acetoacetyl-CoA (R00238, EC 2.3.1.9). Catalysed by acetyl-CoA C-acetyltransferase: EHR_13745.
  Catechol <=> 2-Hydroxymuconate semialdehyde. Catechol + Oxygen <=> 2-Hydroxymuconate semialdehyde (R00816, EC 1.13.11.2). Catalysed by catechol 2,3-dioxygenase: EHR_02140.
  2-Hydroxymuconate <=> gamma-Oxalocrotonate (R03966, EC 5.3.2.6). Catalysed by 4-oxalocrotonate tautomerase: EHR_14075.
  Acetaldehyde <=> Acetyl-CoA. Acetaldehyde + CoA + NAD+ <=> Acetyl-CoA + NADH + H+ (R00228, EC 1.2.1.10). Catalysed by acetaldehyde dehydrogenase / alcohol dehydrogenase: EHR_03695.
  4-Methylcatechol <=> 2-Hydroxy-5-methyl-cis,cis-muconic semialdehyde. 4-Methylcatechol + Oxygen <=> 2-Hydroxy-5-methyl-cis,cis-muconic semialdehyde (R05295, EC 1.13.11.2). Catalysed by catechol 2,3-dioxygenase: EHR_02140.
  2-Hydroxy-5-methyl-cis,cis-muconate <=> 2-Oxo-5-methyl-cis-muconate (R05389, EC 5.3.2.6). Catalysed by 4-oxalocrotonate tautomerase: EHR_14075.
  Acetyl-CoA <=> Pyruvate. 2 Reduced ferredoxin + Acetyl-CoA + CO2 + 2 H+ <=> 2 Oxidized ferredoxin + Pyruvate + CoA (R01196, EC 1.2.7.1). Catalysed by pyruvate-ferredoxin/flavodoxin oxidoreductase: EHR_10650.
  Acetyl-CoA <=> Pyruvate. Pyruvate + CoA + Oxidized flavodoxin <=> Acetyl-CoA + CO2 + Reduced flavodoxin (R10866, EC 1.2.8.1). Catalysed by pyruvate-ferredoxin/flavodoxin oxidoreductase: EHR_10650.
  Pyruvate <=> Oxaloacetate. ATP + Pyruvate + HCO3- <=> ADP + Orthophosphate + Oxaloacetate (R00344, EC 6.4.1.1). Catalysed by pyruvate carboxylase: EHR_12790.
  5-Oxopentanoate <=> Glutarate. 5-Oxopentanoate + NAD+ + H2O <=> Glutarate + NADH + H+ (R02401, EC 1.2.1.20). Catalysed by succinate-semialdehyde dehydrogenase / glutarate-semialdehyde dehydrogenase: EHR_06400.
  Glycine <=> L-Serine. 5,10-Methylenetetrahydrofolate + Glycine + H2O <=> Tetrahydrofolate + L-Serine (R00945, EC 2.1.2.1). Catalysed by glycine hydroxymethyltransferase: glyA (EHR_01970).
  D-Glycerate <=> 2-Phospho-D-glycerate. D-Glycerate + ATP <=> 2-Phospho-D-glycerate + ADP (R08572, EC 2.7.1.165). Catalysed by glycerate 2-kinase: EHR_01345, EHR_01350.
  2-Phospho-D-glycerate <=> Phosphoenolpyruvate. 2-Phospho-D-glycerate <=> Phosphoenolpyruvate + H2O (R00658, EC 4.2.1.11). Catalysed by enolase 1/2/3: EHR_08405.
  Formate + Tetrahydrofolate <=> 10-Formyltetrahydrofolate. Tetrahydrofolate + Formate + ATP <=> ADP + Orthophosphate + 10-Formyltetrahydrofolate (R00943, EC 6.3.4.3). Catalysed by formate--tetrahydrofolate ligase: EHR_12175.
  10-Formyltetrahydrofolate <=> 5,10-Methenyltetrahydrofolate. 5,10-Methenyltetrahydrofolate + H2O <=> 10-Formyltetrahydrofolate + H+ (R01655, EC 3.5.4.9). Catalysed by methylenetetrahydrofolate dehydrogenase (NADP+) / methenyltetrahydrofolate cyclohydrolase: EHR_00460.
  5,10-Methenyltetrahydrofolate <=> 5,10-Methylenetetrahydrofolate. 5,10-Methylenetetrahydrofolate + NADP+ <=> 5,10-Methenyltetrahydrofolate + NADPH (R01220, EC 1.5.1.5). Catalysed by methylenetetrahydrofolate dehydrogenase (NADP+) / methenyltetrahydrofolate cyclohydrolase: EHR_00460.
  L-Aspartate <=> 4-Phospho-L-aspartate. ATP + L-Aspartate <=> ADP + 4-Phospho-L-aspartate (R00480, EC 2.7.2.4). Catalysed by aspartate kinase: EHR_03080.
  4-Phospho-L-aspartate <=> L-Aspartate 4-semialdehyde. L-Aspartate 4-semialdehyde + Orthophosphate + NADP+ <=> 4-Phospho-L-aspartate + NADPH + H+ (R02291, EC 1.2.1.11). Catalysed by aspartate-semialdehyde dehydrogenase: EHR_03085.
  2-Dehydro-3-deoxy-D-gluconate <=> 2-Dehydro-3-deoxy-6-phospho-D-gluconate. ATP + 2-Dehydro-3-deoxy-D-gluconate <=> ADP + 2-Dehydro-3-deoxy-6-phospho-D-gluconate (R01541, EC 2.7.1.45). Catalysed by 2-dehydro-3-deoxygluconokinase: EHR_01535.
  D-Fructose 6-phosphate <=> D-Fructose 1,6-bisphosphate. ATP + D-Fructose 6-phosphate <=> ADP + D-Fructose 1,6-bisphosphate (R00756, EC 2.7.1.11). Catalysed by 6-phosphofructokinase 1: EHR_14015.
  Pyruvate <=> Phosphoenolpyruvate. ATP + Pyruvate <=> ADP + Phosphoenolpyruvate (R00200, EC 2.7.1.40). Catalysed by pyruvate kinase: EHR_14010.
  Pyruvate <=> Acetyl-CoA. Pyruvate + CoA + NAD+ <=> Acetyl-CoA + CO2 + NADH + H+ (R00209, EC 1.2.1.104). Catalysed by pyruvate dehydrogenase E1 component subunit alpha: EHR_12865; pyruvate dehydrogenase E1 component subunit beta: EHR_12860; dihydrolipoyl dehydrogenase: EHR_12850; pyruvate dehydrogenase E2 component (dihydrolipoyllysine-residue acetyltransferase): EHR_12855.
  Pyruvate <=> Acetyl-CoA. Acetyl-CoA + Formate <=> CoA + Pyruvate (R00212, EC 2.3.1.54). Catalysed by formate C-acetyltransferase: EHR_13315.
  Succinate semialdehyde <=> Succinate. Succinate semialdehyde + NAD+ + H2O <=> Succinate + NADH + H+ (R00713, EC 1.2.1.16). Catalysed by succinate-semialdehyde dehydrogenase / glutarate-semialdehyde dehydrogenase: EHR_06400.
  Succinate semialdehyde <=> Succinate. Succinate semialdehyde + NADP+ + H2O <=> Succinate + NADPH + H+ (R00714, EC 1.2.1.16, 1.2.1.79). Catalysed by succinate-semialdehyde dehydrogenase / glutarate-semialdehyde dehydrogenase: EHR_06400.
  2-Oxoglutarate <=> Succinyl-CoA. 2-Oxoglutarate + CoA + NAD+ <=> Succinyl-CoA + CO2 + NADH + H+ (R08549, EC 1.2.1.105). Catalysed by dihydrolipoyl dehydrogenase: EHR_12850.
  3-Phospho-D-glycerate <=> 3-Phosphonooxypyruvate. 3-Phospho-D-glycerate + NAD+ <=> 3-Phosphonooxypyruvate + NADH + H+ (R01513, EC 1.1.1.95). Catalysed by D-3-phosphoglycerate dehydrogenase / 2-oxoglutarate reductase: EHR_13915.
  Glycerone phosphate <=> Methylglyoxal. Glycerone phosphate <=> Methylglyoxal + Orthophosphate (R01016, EC 4.2.3.3). Catalysed by methylglyoxal synthase: mgsA (EHR_07375).
  D-Ribose 5-phosphate <=> 5-Phospho-alpha-D-ribose 1-diphosphate. ATP + D-Ribose 5-phosphate <=> AMP + 5-Phospho-alpha-D-ribose 1-diphosphate (R01049, EC 2.7.6.1). Catalysed by ribose-phosphate pyrophosphokinase: EHR_05625, EHR_07080.
  L-Serine <=> O-Acetyl-L-serine. L-Serine + Acetyl-CoA <=> O-Acetyl-L-serine + CoA (R00586, EC 2.3.1.30). Catalysed by serine O-acetyltransferase: EHR_05485.
  Hydrogen sulfide + O-Acetyl-L-serine <=> Acetate + L-Cysteine. O-Acetyl-L-serine + Hydrogen sulfide <=> L-Cysteine + Acetate (R00897, EC 2.5.1.47). Catalysed by cysteine synthase: EHR_12325.
  L-Serine <=> 5,10-Methylenetetrahydromethanopterin. L-Serine + 5,6,7,8-Tetrahydromethanopterin <=> 5,10-Methylenetetrahydromethanopterin + Glycine + H2O (R09099, EC 2.1.2.1). Catalysed by glycine hydroxymethyltransferase: glyA.
  2-Phospho-D-glycerate <=> 3-Phospho-D-glycerate (R01518, EC 5.4.2.11). Catalysed by 2,3-bisphosphoglycerate-dependent phosphoglycerate mutase: EHR_04655, gpmA (EHR_10995).
  alpha-D-Glucose 6-phosphate <=> beta-D-Fructose 6-phosphate (R02740, EC 5.3.1.9). Catalysed by glucose-6-phosphate isomerase: pgi.
  2,3-Dihydroxytoluene <=> 2-Hydroxy-6-keto-2,4-heptadienoate. 2,3-Dihydroxytoluene + Oxygen <=> 2-Hydroxy-6-keto-2,4-heptadienoate (R04089, EC 1.13.11.2). Catalysed by catechol 2,3-dioxygenase: EHR_02140.
  D-Gluconic acid <=> 6-Phospho-D-gluconate. ATP + D-Gluconic acid <=> ADP + 6-Phospho-D-gluconate (R01737, EC 2.7.1.12). Catalysed by gluconokinase: EHR_05225.
  L-Aspartate 4-semialdehyde <=> (2S,4S)-4-Hydroxy-2,3,4,5-tetrahydrodipicolinate. L-Aspartate 4-semialdehyde + Pyruvate <=> (2S,4S)-4-Hydroxy-2,3,4,5-tetrahydrodipicolinate + H2O (R10147, EC 4.3.3.7). Catalysed by 4-hydroxy-tetrahydrodipicolinate synthase: EHR_03105.
  Ammonia <=> L-Glutamine. ATP + L-Glutamate + Ammonia <=> ADP + Orthophosphate + L-Glutamine (R00253, EC 6.3.1.2). Catalysed by glutamine synthetase: EHR_07850.
  Acrylic acid <=> Acrylamide. Acrylic acid + Ammonia <=> Acrylamide + H2O (R05551, EC 3.5.1.4). Catalysed by amidase: EHR_11765.
  3'-Phosphoadenylyl sulfate <=> Adenylyl sulfate. 3'-Phosphoadenylyl sulfate + H2O <=> Adenylyl sulfate + Orthophosphate (R00508, EC 3.1.3.7). Catalysed by bifunctional oligoribonuclease and PAP phosphatase NrnA: EHR_07530.
  Carbamoyl phosphate <=> Ammonia + CO2. ATP + Ammonia + HCO3- <=> ADP + Carbamoyl phosphate + H2O (R00150, EC 2.7.2.2). Catalysed by carbamate kinase: EHR_10230.
  D-Glucose 1-phosphate <=> UDP-glucose. UTP + D-Glucose 1-phosphate <=> Diphosphate + UDP-glucose (R00289, EC 2.7.7.9). Catalysed by UTP--glucose-1-phosphate uridylyltransferase: EHR_07475, EHR_08705.
  UDP-glucose <=> UDP-glucuronate. UDP-glucose + H2O + 2 NAD+ <=> UDP-glucuronate + 2 NADH + 2 H+ (R00286, EC 1.1.1.22). Catalysed by UDPglucose 6-dehydrogenase: EHR_03730, EHR_08935.
  Ethanol <=> Acetaldehyde. Ethanol + NAD+ <=> Acetaldehyde + NADH + H+ (R00754, EC 1.1.1.1). Catalysed by acetaldehyde dehydrogenase / alcohol dehydrogenase: EHR_03695.
  D-Fructose 1-phosphate <=> Glycerone phosphate. D-Fructose 1-phosphate <=> Glycerone phosphate + D-Glyceraldehyde (R02568, EC 4.1.2.13). Catalysed by fructose-bisphosphate aldolase, class II: EHR_04570, EHR_05280, EHR_07870, EHR_07910.
  alpha-D-Glucose <=> beta-D-Glucose (R01602, EC 5.1.3.3). Catalysed by aldose 1-epimerase: EHR_03440, EHR_06850.
  beta-D-Glucose <=> D-Glucono-1,5-lactone. beta-D-Glucose + NAD+ <=> D-Glucono-1,5-lactone + NADH + H+ (R01520, EC 1.1.1.47). Catalysed by glucose 1-dehydrogenase: EHR_10355.
  beta-D-Glucose <=> D-Glucono-1,5-lactone. beta-D-Glucose + NADP+ <=> D-Glucono-1,5-lactone + NADPH + H+ (R01521, EC 1.1.1.47). Catalysed by glucose 1-dehydrogenase: EHR_10355.
  beta-D-Glucose <=> beta-D-Glucose 6-phosphate. ATP + beta-D-Glucose <=> ADP + beta-D-Glucose 6-phosphate (R01600, EC 2.7.1.2). Catalysed by glucokinase: EHR_10100.
  alpha-D-Glucose <=> alpha-D-Glucose 6-phosphate. ATP + alpha-D-Glucose <=> ADP + alpha-D-Glucose 6-phosphate (R01786, EC 2.7.1.2). Catalysed by glucokinase: EHR_10100.
  D-Glucose 1-phosphate <=> alpha-D-Glucose 6-phosphate (R00959, EC 5.4.2.2). Catalysed by phosphoglucomutase: EHR_08815.
  Butanal <=> Butanoyl-CoA. Butanal + CoA + NAD+ <=> Butanoyl-CoA + NADH + H+ (R01172, EC 1.2.1.10). Catalysed by acetaldehyde dehydrogenase / alcohol dehydrogenase: EHR_03695.
  Benzoyl phosphate <=> Benzoate. Benzoyl phosphate + H2O <=> Benzoate + Orthophosphate (R01421, EC 3.6.1.7). Catalysed by acylphosphatase: EHR_08955.
  L-Rhamnulose <=> L-Rhamnulose 1-phosphate. ATP + L-Rhamnulose <=> ADP + L-Rhamnulose 1-phosphate (R03014, EC 2.7.1.5). Catalysed by rhamnulokinase: EHR_02415.
  (S)-Lactate <=> Pyruvate. (S)-Lactate + NAD+ <=> Pyruvate + NADH + H+ (R00703, EC 1.1.1.27). Catalysed by L-lactate dehydrogenase: EHR_05760, EHR_11930.
  (S)-Lactate <=> (S)-Malate. (S)-Malate <=> (S)-Lactate + CO2 (R11074, EC 4.1.1.101). Catalysed by malolactic enzyme: EHR_08090.
  N-Succinyl-LL-2,6-diaminoheptanedioate <=> LL-2,6-Diaminoheptanedioate. N-Succinyl-LL-2,6-diaminoheptanedioate + H2O <=> Succinate + LL-2,6-Diaminoheptanedioate (R02734, EC 3.5.1.18). Catalysed by succinyl-diaminopimelate desuccinylase: EHR_08345, EHR_08425, EHR_13595.
  LL-2,6-Diaminoheptanedioate <=> meso-2,6-Diaminoheptanedioate (R02735, EC 5.1.1.7). Catalysed by diaminopimelate epimerase: dapF (EHR_03110).
  meso-2,6-Diaminoheptanedioate <=> L-Lysine. meso-2,6-Diaminoheptanedioate <=> L-Lysine + CO2 (R00451, EC 4.1.1.20). Catalysed by diaminopimelate decarboxylase: EHR_03115.
  L-Fucose <=> L-Fuculose (R03163, EC 5.3.1.25, 5.3.1.3). Catalysed by L-fucose/D-arabinose isomerase: fucI (EHR_02425).
  L-Fuculose 1-phosphate <=> (S)-Lactaldehyde + Glycerone phosphate. L-Fuculose 1-phosphate <=> Glycerone phosphate + (S)-Lactaldehyde (R02262, EC 4.1.2.17). Catalysed by L-fuculose-phosphate aldolase: EHR_02430.
  D-Fructose <=> D-Fructose 1-phosphate. Protein N(pi)-phospho-L-histidine + D-Fructose <=> Protein histidine + D-Fructose 1-phosphate (R03232, EC 2.7.1.202). Catalysed by fructose PTS system EIIA component: EHR_02455, EHR_04595, EHR_07900, EHR_13810; fructose PTS system EIIB component: EHR_02450, EHR_02460, EHR_04590; fructose PTS system EIIBC or EIIC component: EHR_02445, EHR_04585, EHR_07905, EHR_10745, EHR_13815.
  D-Allulose 6-phosphate <=> D-Fructose 6-phosphate (R09031, EC 5.1.3.-). Catalysed by D-allulose-6-phosphate 3-epimerase: EHR_02440.
  2,3,4,5-Tetrahydrodipicolinate <=> (2S,4S)-4-Hydroxy-2,3,4,5-tetrahydrodipicolinate. 2,3,4,5-Tetrahydrodipicolinate + NAD+ + H2O <=> (2S,4S)-4-Hydroxy-2,3,4,5-tetrahydrodipicolinate + NADH + H+ (R04198, EC 1.17.1.8). Catalysed by 4-hydroxy-tetrahydrodipicolinate reductase: EHR_03100.
  2,3,4,5-Tetrahydrodipicolinate <=> (2S,4S)-4-Hydroxy-2,3,4,5-tetrahydrodipicolinate. 2,3,4,5-Tetrahydrodipicolinate + NADP+ + H2O <=> (2S,4S)-4-Hydroxy-2,3,4,5-tetrahydrodipicolinate + NADPH + H+ (R04199, EC 1.17.1.8). Catalysed by 4-hydroxy-tetrahydrodipicolinate reductase: EHR_03100.
  3-Sulfocatechol <=> 2-Hydroxymuconate. 3-Sulfocatechol + Oxygen + H2O <=> 2-Hydroxymuconate + Sulfite (R07795, EC 1.13.11.2). Catalysed by catechol 2,3-dioxygenase: EHR_02140.
  Chloroacetic acid <=> Glycolate. Chloroacetic acid + H2O <=> Glycolate + Hydrochloric acid (R05287, EC 3.8.1.2). Catalysed by 2-haloacid dehalogenase: EHR_03950.
  trans-3-Chloro-2-propene-1-ol <=> trans-3-Chloroallyl aldehyde. trans-3-Chloro-2-propene-1-ol + NAD+ <=> trans-3-Chloroallyl aldehyde + NADH + H+ (R05233, EC 1.1.1.1). Catalysed by acetaldehyde dehydrogenase / alcohol dehydrogenase: EHR_03695.
  cis-3-Chloro-2-propene-1-ol <=> cis-3-Chloroallyl aldehyde. cis-3-Chloro-2-propene-1-ol + NAD+ <=> cis-3-Chloroallyl aldehyde + NADH + H+ (R05234, EC 1.1.1.1). Catalysed by acetaldehyde dehydrogenase / alcohol dehydrogenase: EHR_03695.
  3-Vinylcatechol <=> 2-Hydroxy-6-oxoocta-2,4,7-trienoate. 3-Vinylcatechol + Oxygen <=> 2-Hydroxy-6-oxoocta-2,4,7-trienoate (R05404, EC 1.13.11.2). Catalysed by catechol 2,3-dioxygenase: EHR_02140.
  4-Chlorocatechol <=> 5-Chloro-2-hydroxymuconic semialdehyde. 4-Chlorocatechol + Oxygen <=> 5-Chloro-2-hydroxymuconic semialdehyde (R05406, EC 1.13.11.2). Catalysed by catechol 2,3-dioxygenase: EHR_02140.
  1-Hydroxymethylnaphthalene <=> 1-Naphthaldehyde. 1-Hydroxymethylnaphthalene + NAD+ <=> 1-Naphthaldehyde + NADH + H+ (R06917, EC 1.1.1.1). Catalysed by acetaldehyde dehydrogenase / alcohol dehydrogenase: EHR_03695.
  (2-Naphthyl)methanol <=> 2-Naphthaldehyde. (2-Naphthyl)methanol + NAD+ <=> 2-Naphthaldehyde + NADH + H+ (R06927, EC 1.1.1.1). Catalysed by acetaldehyde dehydrogenase / alcohol dehydrogenase: EHR_03695.
  2-Phenylacetamide <=> Phenylacetic acid. 2-Phenylacetamide + H2O <=> Phenylacetic acid + Ammonia (R02540, EC 3.5.1.4). Catalysed by amidase: EHR_11765.
  Benzamide <=> Benzoate. Benzamide + H2O <=> Benzoate + Ammonia (R05590, EC 3.5.1.4). Catalysed by amidase: EHR_11765.

Modules complete in this genome:
  Pentose phosphate pathway, oxidative phase, glucose-6P => ribulose-5P (M00006)
  Ascorbate degradation, ascorbate => D-xylulose-5P (M00550)
  Phosphate acetyltransferase-acetate kinase pathway, acetyl-CoA => acetate (M00579)
